Aromatic Compound degradation in an organism or community that the file does not name
Subsystem of SRR9221950.asm1 (Gibbons-Lab/2021_microbiome_course_data), a genome-scale metabolic model of an organism or community that the file does not name. It holds 6 reactions and 3 genes.
The model file names no subsystems; reactions are grouped by the subsystem or pathway that their identifiers have in BiGG, VMH, KEGG or MetaCyc, so a group may be only a fragment of its pathway.

1. Benzylsuccinate synthase (BZSS), EC 4.1.99.11
   Fumarate + Toluene <-> Benzylsuccinate  (cytosol)
   Genes: k79_46_47

2. 2-[hydroxy(phenyl)methyl]-succinyl-CoA dehydrogenase (HMPSCD)
   (Hydroxymethylphenyl)succinyl-CoA + NAD+ <-> H+ + NADH + O-Succinylbenzoyl-CoA  (cytosol)
   Genes: k79_134_13 and k79_85_15

3. Benzoylsuccinyl-CoA thiolase (BSCT)
   CoA + 4 H+ + O-Succinylbenzoyl-CoA <-> Benzoyl-CoA + Succinyl-CoA  (cytosol)

4. 4-hydroxybenzaldehyde dehydrogenase (VNDH_2), EC 1.2.1.28, 1.2.1.64
   4-Hydroxybenzaldehyde + H2O + NAD+ <-> 4-Hydroxybenzoate + 2 H+ + NADH  (cytosol)

5. Benzaldehyde dehydrogenase (BZDH), EC 1.2.1.28, 1.2.1.29
   Benzaldehyde + H2O + NAD+ <-> Benzoate + 2 H+ + NADH  (cytosol)

6. Benzoate CoA ligase (BCOALIG), EC 6.2.1.25
   ATP + Benzoate + CoA + 4 H+ -> AMP + Benzoyl-CoA + Diphosphate  (cytosol)

Genes: k79_46_47, k79_134_13, k79_85_15